One subsystem of 698957.3 (emmamglass/bacterialvaginosis_interactions), a genome-scale metabolic model of Gardnerella vaginalis 1500E: 6 reactions and 5 genes.
The model file names no subsystems; reactions are grouped by the subsystem or pathway that their identifiers have in BiGG, VMH, KEGG or MetaCyc, so a group may be only a fragment of its pathway.
Gene identifiers with a prefix, such as gva:HMPREF0424_1133, appear to be sequence matches in KEGG and can belong to other species.

1. 6-Methylthiopurine 5'-Monophosphate Ribonucleotide:Diphosphate Phospho-D-Ribosyltransferase, EC 2.4.2.8
   6-Methylmercaptopurine + PRPP <=> 6-Methylthioinosine-5'-monophosphate + PPi + H+  (cytosol)
   Genes: gva:HMPREF0424_1133

2. 6-Thioinosine 5'-Monophosphate:Diphosphate Phospho-D-Ribosyltransferase, EC 2.4.2.8
   Mercaptopurine + PRPP <=> 6-Thioinosine 5'-monophosphate + PPi + H+  (cytosol)
   Genes: gva:HMPREF0424_1133

3. 6-thioinosine 5'-monophosphate:NAD+ oxidoreductase, EC 1.1.1.205
   H2O + NAD + 6-Thioinosine 5'-monophosphate <=> 6-Thioxanthine 5'-monophosphate + NADH + H+  (cytosol)
   Genes: gva:HMPREF0424_0814 or gvg:HMPREF0421_20943

4. 6-Thioxanthine 5'-Monophosphate:L-Glutamine Amido-Ligase (Amp-Forming), EC 6.3.5.2
   H2O + ATP + L-Glutamine + 6-Thioxanthine 5'-monophosphate <=> 6-Thioguanosine monophosphate + PPi + AMP + L-Glutamate + 3 H+  (cytosol)
   Genes: gva:HMPREF0424_0626

5. 6-Thioguanosine Monophosphate:Diphosphate Phospho-D-Ribosyltransferase, EC 2.4.2.8
   Thioguanine + PRPP <=> 6-Thioguanosine monophosphate + PPi + H+  (cytosol)
   Genes: gva:HMPREF0424_1133

6. 5-fluorouridine:phosphate alpha-D-ribosyltransferase, EC 2.4.2.3
   5-FU + Ribose 1-phosphate => 5-Fluorouridine + Phosphate  (cytosol)
   Genes: atm:ANT_25940

Subsystem: Drug metabolism - other enzymes